1600.0 (lanl/friendlyNets): Pyrimidine metabolism
Organism: Lactobacillus acetotolerans
53 reactions and 29 genes.
The model file names no subsystems; reactions are grouped by the subsystem or pathway that their identifiers have in BiGG, VMH, KEGG or MetaCyc, so a group may be only a fragment of its pathway.

1. ATP:CMP phosphotransferase, EC 2.7.4.14, 2.7.4.25
   ATP + CMP + H+ <-> ADP + CDP  (cytosol)
   Genes: QJD73648.1

2. 2'-Deoxycytidine diphosphate:oxidized-thioredoxin 2'-oxidoreductase, EC 1.17.4.1
   CDP + trdrd -> H2O + dCDP + trdox  (cytosol)

3. ATP:dCMP phosphotransferase, EC 2.7.4.14, 2.7.4.25
   dCMP + ATP + H+ <-> dCDP + ADP  (cytosol)
   Genes: QJD73648.1

4. dCTP:cytidine 5'-phosphotransferase, EC 2.7.1.48
   dCTP + Cytidine <-> CMP + H+ + dCDP  (cytosol)
   Genes: QJD73169.1

5. dCTP:uridine 5'-phosphotransferase, EC 2.7.1.48
   Uridine + dCTP <-> H+ + UMP + dCDP  (cytosol)
   Genes: QJD73169.1

6. dATP:uridine 5'-phosphotransferase, EC 2.7.1.48
   dATP + Uridine <-> dADP + H+ + UMP  (cytosol)
   Genes: QJD73169.1

7. Uridine 5'-monophosphate phosphohydrolase, EC 3.1.3.5
   H2O + UMP -> Phosphate + Uridine  (cytosol)
   Genes: QJD73170.1 or QJD73173.1

8. dTTP:uridine 5'-phosphotransferase, EC 2.7.1.48
   Uridine + TTP -> H+ + UMP + dTDP  (cytosol)
   Genes: QJD73169.1

9. dGTP:uridine 5'-phosphotransferase, EC 2.7.1.48
   dGTP + Uridine <-> H+ + UMP + dGDP  (cytosol)
   Genes: QJD73169.1

10. ATP:UMP phosphotransferase, EC 2.7.4.14, 2.7.4.22, 2.7.4.4
   ATP + H+ + UMP <-> ADP + UDP  (cytosol)
   Genes: QJD73456.1

11. dUTP:uridine 5'-phosphotransferase, EC 2.7.1.48
   Uridine + dUTP <-> H+ + UMP + dUDP  (cytosol)
   Genes: QJD73169.1

12. ITP:uridine 5'-phosphotransferase, EC 2.7.1.48
   ITP + Uridine <-> H+ + IDP + UMP  (cytosol)
   Genes: QJD73169.1

13. ITP:cytidine 5'-phosphotransferase, EC 2.7.1.48
   ITP + Cytidine <-> IDP + CMP + H+  (cytosol)
   Genes: QJD73169.1

14. dUTP:cytidine 5'-phosphotransferase, EC 2.7.1.48
   dUTP + Cytidine <-> dUDP + CMP + H+  (cytosol)
   Genes: QJD73169.1

15. ATP:dUMP phosphotransferase, EC 2.7.4.4, 2.7.4.9
   ATP + H+ + dUMP <-> ADP + dUDP  (cytosol)
   Genes: QJD72475.1

16. dGTP:cytidine 5'-phosphotransferase, EC 2.7.1.48
   dGTP + Cytidine <-> CMP + H+ + dGDP  (cytosol)
   Genes: QJD73169.1

17. ATP:dTMP phosphotransferase, EC 2.7.4.12, 2.7.4.13, 2.7.4.9
   ATP + H+ + dTMP <-> ADP + dTDP  (cytosol)
   Genes: QJD72475.1

18. ATP:dTDP phosphotransferase, EC 2.7.4.6
   ATP + dTDP -> ADP + TTP  (cytosol)

19. dTTP:cytidine 5'-phosphotransferase, EC 2.7.1.48
   TTP + Cytidine -> CMP + H+ + dTDP  (cytosol)
   Genes: QJD73169.1

20. UTP:uridine 5'-phosphotransferase, EC 2.7.1.48
   UTP + Uridine -> UDP + H+ + UMP  (cytosol)
   Genes: QJD73169.1

21. Uridine ribohydrolase, EC 3.2.2.3, 3.2.2.8
   H2O + Uridine <-> Uracil + D-Ribose  (cytosol)
   Genes: QJD73183.1

22. UMP:diphosphate phospho-alpha-D-ribosyltransferase, EC 2.4.2.9
   Uracil + PRPP -> PPi + H+ + UMP  (cytosol)
   Genes: (QJD73161.1 or QJD73743.1) and QJD73343.1

23. Uridine:phosphate alpha-D-ribosyltransferase, EC 2.4.2.2, 2.4.2.3
   Phosphate + Uridine <-> Ribose 1-phosphate + Uracil  (cytosol)
   Genes: QJD73906.1 or QJD73441.1

24. Cytidine ribohydrolase, EC 3.2.2.3, 3.2.2.8
   H2O + Cytidine <-> Cytosine + D-Ribose  (cytosol)
   Genes: QJD73183.1

25. GTP:uridine 5'-phosphotransferase, EC 2.7.1.48
   GTP + Uridine -> GDP + H+ + UMP  (cytosol)
   Genes: QJD73169.1

26. ATP:uridine 5'-phosphotransferase, EC 2.7.1.48
   ATP + Uridine -> ADP + H+ + UMP  (cytosol)
   Genes: QJD73169.1

27. dATP:cytidine 5'-phosphotransferase, EC 2.7.1.48
   dATP + Cytidine <-> CMP + H+ + dADP  (cytosol)
   Genes: QJD73169.1

28. NADPH:oxidized-thioredoxin oxidoreductase, EC 1.6.4.5, 1.8.1.9
   NADPH + H+ + trdox <-> NADP + trdrd  (cytosol)
   Genes: QJD73853.1 or QJD73276.1

29. 2'-Deoxyuridine 5'-diphosphate:oxidized-thioredoxin 2'-oxidoreductase, EC 1.17.4.1
   UDP + trdrd -> H2O + dUDP + trdox  (cytosol)

30. ATP:CDP phosphotransferase, EC 2.7.4.6
   ATP + CDP -> ADP + CTP  (cytosol)

31. 2'-Deoxycytidine 5'-monophosphate phosphohydrolase, EC 3.1.3.-, 3.1.3.5
   H2O + dCMP -> Deoxycytidine + Phosphate  (cytosol)
   Genes: QJD73170.1 or QJD73173.1

32. dCMP aminohydrolase, EC 3.5.4.12
   H2O + H+ + dCMP -> dUMP + NH3  (cytosol)
   Genes: QJD72645.1

33. 2'-Deoxyuridine 5'-monophosphate phosphohydrolase, EC 3.1.3.5
   H2O + dUMP -> Phosphate + Deoxyuridine  (cytosol)
   Genes: QJD73170.1 or QJD73173.1

34. ATP:deoxyuridine 5'-phosphotransferase, EC 2.7.1.21
   Deoxyuridine + ATP -> ADP + H+ + dUMP  (cytosol)
   Genes: QJD73339.1

35. 5,10-Methylenetetrahydrofolate:dUMP C-methyltransferase, EC 2.1.1.45
   5-10-Methylenetetrahydrofolate + dUMP -> dTMP + Dihydrofolate  (cytosol)
   Genes: QJD73497.1

36. Thymidylate 5'-phosphohydrolase, EC 3.1.3.35, 3.1.3.5
   dTMP + H2O -> Thymidine + Phosphate  (cytosol)
   Genes: QJD73170.1 or QJD73173.1

37. ATP:thymidine 5'-phosphotransferase, EC 2.7.1.21
   ATP + Thymidine -> ADP + H+ + dTMP  (cytosol)
   Genes: QJD73339.1

38. (S)-Dihydroorotate amidohydrolase, EC 3.5.2.3
   S-Dihydroorotate + H2O <-> N-Carbamoyl-L-aspartate + H+  (cytosol)
   Genes: QJD73741.1

39. 2',3'-Cyclic CMP 3'-nucleotidohydrolase, EC 3.1.4.16
   2',3'-Cyclic CMP + H2O -> 3'-CMP + H+  (cytosol)
   Genes: QJD73660.1

40. Cytidine-5'-monophosphate phosphohydrolase, EC 3.1.3.5, 3.1.3.91
   H2O + CMP -> Phosphate + Cytidine  (cytosol)
   Genes: QJD73170.1 or QJD73173.1

41. GTP:cytidine 5'-phosphotransferase, EC 2.7.1.-, 2.7.1.48
   GTP + Cytidine -> GDP + CMP + H+  (cytosol)
   Genes: QJD73169.1

42. ATP:cytidine 5'-phosphotransferase, EC 2.7.1.-, 2.7.1.213, 2.7.1.48
   ATP + Cytidine -> ADP + CMP + H+  (cytosol)
   Genes: QJD73169.1

43. UTP:cytidine 5'-phosphotransferase, EC 2.7.1.48
   UTP + Cytidine -> UDP + CMP + H+  (cytosol)
   Genes: QJD73169.1

44. 2',3'-Cyclic UMP 3'-nucleotidohydrolase, EC 3.1.4.16
   2',3'-Cyclic UMP + H2O -> 3'-UMP + H+  (cytosol)
   Genes: QJD73660.1

45. hydrogen-carbonate:L-glutamine amido-ligase (ADP-forming, carbamate-phosphorylating), EC 6.3.5.5
   H2O + 2 ATP + L-Glutamine + H2CO3 -> 2 ADP + Phosphate + L-Glutamate + 2 H+ + Carbamoylphosphate  (cytosol)
   Genes: (QJD73739.1 or QJD73612.1) and (QJD73740.1 or QJD73611.1)

46. Carbamoyl-phosphate:L-aspartate carbamoyltransferase, EC 2.1.3.2
   L-Aspartate + Carbamoylphosphate -> Phosphate + H+ + N-Carbamoyl-L-aspartate  (cytosol)
   Genes: QJD73742.1

47. (S)-dihydroorotate:NAD+ oxidoreductase, EC 1.3.1.14, 1.3.3.2
   NAD + S-Dihydroorotate <-> NADH + H+ + Orotate  (cytosol)
   Genes: QJD73744.1

48. Orotidine-5'-phosphate:diphosphate phospho-alpha-D-ribosyl-transferase, EC 2.4.2.10
   Orotate + PRPP -> PPi + H+ + Orotidylic acid  (cytosol)
   Genes: QJD73746.1

49. orotidine-5'-phosphate carboxy-lyase (UMP-forming), EC 4.1.1.23
   Orotidylic acid + H+ -> CO2 + UMP  (cytosol)
   Genes: QJD73745.1

50. dUTP nucleotidohydrolase, EC 3.6.1.19, 3.6.1.23
   H2O + dUTP -> PPi + 2 H+ + dUMP  (cytosol)
   Genes: QJD72504.1

51. ATP:UDP phosphotransferase, EC 2.7.4.6
   ATP + UDP -> ADP + UTP  (cytosol)

52. UTP:L-glutamine amido-ligase (ADP-forming), EC 6.3.4.2
   H2O + ATP + L-Glutamine + UTP -> ADP + Phosphate + L-Glutamate + CTP + 2 H+  (cytosol)
   Genes: QJD72594.1

53. UTP:ammonia ligase(ADP-forming), EC 6.3.4.2
   ATP + NH3 + UTP -> ADP + Phosphate + CTP + 2 H+  (cytosol)
   Genes: QJD72594.1